One subsystem of RECON1 (escher/escher.github.io), a genome-scale metabolic model of Homo sapiens: 31 reactions and 21 genes.
The model file names no subsystems; reactions are grouped by the subsystem or pathway that their identifiers have in BiGG, VMH, KEGG or MetaCyc, so a group may be only a fragment of its pathway.

reaction | equation | compartment | EC | gene rule | PMID
folate reductase | Nicotinamide adenine dinucleotide phosphate - reduced + Folate -> Nicotinamide adenine dinucleotide phosphate + 7,8-Dihydrofolate | cytosol | 1.5.1.3 | DHFR | -
folylpolyglutamate synthetase (DHF) | 7,8-Dihydrofolate + 4 ATP + 4 L-Glutamate -> pentaglutamyl folate (DHF) + 4 h(c) + 4 ADP + 4 Phosphate | cytosol | - | FPGS | -
folylpolyglutamate  synthetase (DHF) | ATP + L-Glutamate + pentaglutamyl folate (DHF) -> haxglutamyl folate (DHF) + h(c) + ADP + Phosphate | cytosol | - | FPGS | -
folylpolyglutamate synthetase (DHF) | ATP + L-Glutamate + haxglutamyl folate (DHF) -> Phosphate + h(c) + ADP + heptaglutamyl folate (DHF) | cytosol | - | FPGS | -
formimidoyltransferase cyclodeaminase | 5-Formiminotetrahydrofolate + 2 h(c) -> Ammonium + 5,10-Methenyltetrahydrofolate | cytosol | 4.3.1.4 | FTCD or FTCD | -
methenyltetrahydrofolate cyclohydrolase | H2O + 5,10-Methenyltetrahydrofolate <-> h(c) + 10-Formyltetrahydrofolate | cytosol | 1.5.1.15, 3.5.4.9 | MTHFD1 or MTHFD2L or MTHFD2P1 | -
folylpolyglutamate synthetase (10fthf) | 4 ATP + 4 L-Glutamate + 10-Formyltetrahydrofolate -> 4 h(c) + 4 ADP + 10-formyltetrahydrofolate-[Glu](5) + 4 Phosphate | cytosol | - | FPGS | -
folylpolyglutamate synthetase (10fthf) | ATP + L-Glutamate + 10-formyltetrahydrofolate-[Glu](5) -> 10-formyltetrahydrofolate-[Glu](6) + h(c) + ADP + Phosphate | cytosol | - | FPGS | -
folylpolyglutamate synthetase (10fthf) | ATP + 10-formyltetrahydrofolate-[Glu](6) + L-Glutamate -> 10-formyltetrahydrofolate-[Glu](7) + h(c) + ADP + Phosphate | cytosol | - | FPGS | -
5,10-methylenetetrahydrofolatereductase (NADPH) | Nicotinamide adenine dinucleotide phosphate - reduced + 5,10-Methylenetetrahydrofolate + 2 h(c) -> Nicotinamide adenine dinucleotide phosphate + 5-Methyltetrahydrofolate | cytosol | 1.5.1.20 | MTHFR | -
formyltetrahydrofolate dehydrogenase | H2O + Nicotinamide adenine dinucleotide phosphate + 10-Formyltetrahydrofolate -> Nicotinamide adenine dinucleotide phosphate - reduced + h(c) + CO2 + 5,6,7,8-Tetrahydrofolate | cytosol | 1.5.1.6 | ALDH1L1 | -
folylpolyglutamate synthetase | 4 ATP + 4 L-Glutamate + 5,6,7,8-Tetrahydrofolate -> 4 ADP + 4 Phosphate + pentaglutamyl folate (THF) + 4 h(c) | cytosol | - | FPGS | -
folylpolyglutamate synthetase | ATP + L-Glutamate + pentaglutamyl folate (THF) -> hexaglutamyl folate (THF) + h(c) + ADP + Phosphate | cytosol | - | FPGS | -
folylpolyglutamate synthetase | hexaglutamyl folate (THF) + ATP + L-Glutamate -> heptaglutamyl folate (THF) + h(c) + ADP + Phosphate | cytosol | - | FPGS | -
formate-tetrahydrofolate ligase | ATP + 5,6,7,8-Tetrahydrofolate + Formate -> ADP + Phosphate + 10-Formyltetrahydrofolate | cytosol | - | MTHFD1 or LOC286297 | -
methylenetetrahydrofolate dehydrogenase (NADP) | Nicotinamide adenine dinucleotide phosphate + 5,10-Methylenetetrahydrofolate <-> Nicotinamide adenine dinucleotide phosphate - reduced + 5,10-Methenyltetrahydrofolate | cytosol | 1.5.1.5 | MTHFD1 | -
methylenetetrahydrofolate dehydrogenase (NAD) | Nicotinamide adenine dinucleotide + 5,10-Methylenetetrahydrofolate <-> Nicotinamide adenine dinucleotide - reduced + 5,10-Methenyltetrahydrofolate | cytosol | 1.5.1.15 | MTHFD2P1 or MTHFD2L | -
folylpolyglutamate synthetase (DHF), mitochondrial | 4 L-Glutamate + 4 ATP + 7,8-Dihydrofolate -> pentaglutamyl folate (DHF) + 4 Phosphate + 4 ADP + 4 H+ | mitochondrion | - | FPGS | -
folylpolyglutamate  synthetase (DHF), mitochondrial | pentaglutamyl folate (DHF) + L-Glutamate + ATP -> Phosphate + ADP + H+ + haxglutamyl folate (DHF) | mitochondrion | - | FPGS | -
folylpolyglutamate synthetase (DHF), mitochondrial | L-Glutamate + ATP + haxglutamyl folate (DHF) -> Phosphate + ADP + H+ + heptaglutamyl folate (DHF) | mitochondrion | - | FPGS | -
folylpolyglutamate synthetase, mitochondrial | 4 L-Glutamate + 4 ATP + 5,6,7,8-Tetrahydrofolate -> 4 H+ + pentaglutamyl folate (THF) + 4 Phosphate + 4 ADP | mitochondrion | - | FPGS | -
folylpolyglutamate synthetase, mitochondrial | L-Glutamate + ATP + pentaglutamyl folate (THF) -> hexaglutamyl folate (THF) + Phosphate + ADP + H+ | mitochondrion | - | FPGS | -
folylpolyglutamate synthetase, mitochondrial | L-Glutamate + ATP + hexaglutamyl folate (THF) -> heptaglutamyl folate (THF) + Phosphate + ADP + H+ | mitochondrion | - | FPGS | -
5-formethyltetrahydrofolate cyclo-ligase | 5-Formyltetrahydrofolate + ATP -> Phosphate + 5,10-Methenyltetrahydrofolate + ADP | cytosol | 6.3.3.2 | MTHFS | -
Glycolaldehyde dehydrogenase | H2O + Nicotinamide adenine dinucleotide + Glycolaldehyde -> Glycolate + 2 h(c) + Nicotinamide adenine dinucleotide - reduced | cytosol | 1.2.1.21 | ALDH1A1 or ALDH1A2 or ALDH1A2 or ALDH1A2 or ALDH1A3 or ALDH3A1 or ALDH3A2 or ALDH3B1 or ALDH3B2 or ALDH7A1 or ALDH9A1 | -
methylenetetrahydrofolate dehydrogenase (NAD), mitochondrial | 5,10-Methylenetetrahydrofolate + Nicotinamide adenine dinucleotide <-> 5,10-Methenyltetrahydrofolate + Nicotinamide adenine dinucleotide - reduced | mitochondrion | 1.5.1.15 | MTHFD2 | -
methenyltetrahydrifikate cyclohydrolase, mitochondrial | H2O + 5,10-Methenyltetrahydrofolate <-> 10-Formyltetrahydrofolate + H+ | mitochondrion | 1.5.1.15, 3.5.4.9 | MTHFD1L or MTHFD2 | -
folylpolyglutamate synthetase (10fthf), mitochondrial | 4 L-Glutamate + 4 ATP + 10-Formyltetrahydrofolate -> 4 Phosphate + 10-formyltetrahydrofolate-[Glu](5) + 4 ADP + 4 H+ | mitochondrion | - | FPGS | -
folylpolyglutamate synthetase (10fthf), mitochondrial | L-Glutamate + ATP + 10-formyltetrahydrofolate-[Glu](5) -> 10-formyltetrahydrofolate-[Glu](6) + Phosphate + ADP + H+ | mitochondrion | - | FPGS | -
folylpolyglutamate synthetase (10fthf), mitochondrial | L-Glutamate + 10-formyltetrahydrofolate-[Glu](6) + ATP -> 10-formyltetrahydrofolate-[Glu](7) + Phosphate + ADP + H+ | mitochondrion | - | FPGS | -
methylenetetrahydrofolate dehydrogenase (NADP), mitochondrial | 5,10-Methylenetetrahydrofolate + Nicotinamide adenine dinucleotide phosphate <-> Nicotinamide adenine dinucleotide phosphate - reduced + 5,10-Methenyltetrahydrofolate | mitochondrion | 1.5.1.5 | MTHFD1L or MTHFD2 | -

Genes: DHFR, FPGS, FTCD, MTHFS, ALDH1L1, MTHFD1, LOC286297, ALDH1A1, ALDH1A2, ALDH1A3, ALDH3A1, ALDH3A2, ALDH3B1, ALDH3B2, ALDH7A1, ALDH9A1, MTHFD2L, MTHFD2P1, MTHFD1L, MTHFD2, MTHFR

Subsystem: Folate Metabolism